EMBL GEMs Treponema socranskii subsp paredis ATCC 35535: Valine, leucine, and isoleucine metabolism
Organism: Treponema socranskii subsp paredis ATCC 35535
14 reactions and 10 genes.
The model file names no subsystems; reactions are grouped by the subsystem or pathway that their identifiers have in BiGG, VMH, KEGG or MetaCyc, so a group may be only a fragment of its pathway.

1. 2-aceto-2-hydroxybutanoate synthase (ACHBS), EC 2.2.1.6
   2-Oxobutanoate + H+ + Pyruvate → (S)-2-Aceto-2-hydroxybutanoate + CO2  (cytosol)
   Genes: WP_016519857.1 and WP_016521521.1

2. Ketol-acid reductoisomerase (2-Acetolactate) (KARA2), EC 1.1.1.86
   (S)-2-Aceto-2-hydroxybutanoate + H+ + NADPH ⇌ (R)-2,3-Dihydroxy-3-methylpentanoate + NADP+  (cytosol)
   Genes: WP_016521773.1

3. Dihydroxy-acid dehydratase (2,3-dihydroxy-3-methylpentanoate) (DHAD2), EC 4.2.1.9
   (R)-2,3-Dihydroxy-3-methylpentanoate → (S)-3-Methyl-2-oxopentanoate + H2O  (cytosol)
   Genes: WP_040770475.1

4. Isoleucine transaminase (ILETA), EC 2.6.1.42
   2-Oxoglutarate + L-Isoleucine ⇌ (S)-3-Methyl-2-oxopentanoate + L-Glutamate  (cytosol)
   Genes: WP_016520484.1

5. Leucine transaminase (LEUTA), EC 2.6.1.67
   2-Oxoglutarate + L-Leucine ⇌ 4-Methyl-2-oxopentanoate + L-Glutamate  (cytosol)
   Genes: WP_016520484.1

6. Valine transaminase (VALTA), EC 2.6.1.6
   2-Oxoglutarate + L-Valine ⇌ 3-Methyl-2-oxobutanoate + L-Glutamate  (cytosol)
   Genes: WP_016520484.1

7. 2-isopropylmalate synthase (IPPS), EC 2.3.3.13
   3-Methyl-2-oxobutanoate + Acetyl-CoA + H2O → 3-Carboxy-3-hydroxy-4-methylpentanoate + CoA + H+  (cytosol)
   Genes: WP_016521526.1 or WP_040769839.1

8. 2-isopropylmalate hydratase (IPPMIb), EC 4.2.1.33
   2-Isopropylmaleate + H2O ⇌ 3-Carboxy-3-hydroxy-4-methylpentanoate  (cytosol)
   Genes: WP_016520022.1 and WP_016520023.1

9. Acetolactate synthase (ACLS), EC 2.2.1.6
   H+ + 2 Pyruvate → (S)-2-Acetolactate + CO2  (cytosol)
   Genes: WP_016521521.1 or (WP_016519857.1 and WP_016521521.1)

10. Ketol-acid reductoisomerase (2,3-dihydroxy-3-methylbutanoate) (KARA1), EC 1.1.1.86
   (R)-2,3-Dihydroxy-3-methylbutanoate + NADP+ ⇌ (S)-2-Acetolactate + H+ + NADPH  (cytosol)
   Genes: WP_016521773.1

11. Dihydroxy-acid dehydratase (2,3-dihydroxy-3-methylbutanoate) (DHAD1), EC 4.2.1.9
   (R)-2,3-Dihydroxy-3-methylbutanoate → 3-Methyl-2-oxobutanoate + H2O  (cytosol)
   Genes: WP_040770475.1

12. 3-isopropylmalate dehydrogenase (IPMD), EC 1.1.1.85
   3-Carboxy-2-hydroxy-4-methylpentanoate + NAD+ → 3-Carboxy-4-methyl-2-oxopentanoate + H+ + NADH  (cytosol)
   Genes: WP_016521525.1

13. 2-Oxo-4-methyl-3-carboxypentanoate decarboxylation (OMCDC), EC 1.1.1.85
   3-Carboxy-4-methyl-2-oxopentanoate + H+ → 4-Methyl-2-oxopentanoate + CO2  (cytosol)
   Genes: WP_016521525.1 (can also be spontaneous)

14. 3-isopropylmalate dehydratase (IPPMIa), EC 4.2.1.33
   3-Carboxy-2-hydroxy-4-methylpentanoate ⇌ 2-Isopropylmaleate + H2O  (cytosol)
   Genes: WP_016520022.1 and WP_016520023.1